PHAs Metabolism in an organism or community that the file does not name
Subsystem of 1362_or_mb1_mdr_rdr_dp_mb2_lib_bz_fix (JorgeAEP/JorgeEspejel_MasterThesis), a genome-scale metabolic model of an organism or community that the file does not name. It holds 66 reactions and 2 genes.
The model file names no subsystems; reactions are grouped by the subsystem or pathway that their identifiers have in BiGG, VMH, KEGG or MetaCyc, so a group may be only a fragment of its pathway.

- (R)-3-Hydroxytetradecanoyl-[acyl-carrier protein] + CoA <-> Acyl carrier protein + (R)-3-hydroxytetradecanoyl-coa in the cytosol. 3 Hydroxyacyl ACPCoA Transacylase, no gene assigned.
- (R)-3-hydroxytetradecanoyl-coa + H2O -> 3 Hydroxytetradecanoic acid + CoA + H+ in the cytosol. R hydroxy acyl CoA thioesterase  C140, encoded by EBJKAJ_00101.
- 3 Hydroxytetradecanoic acid + ATP + CoA -> (R)-3-hydroxytetradecanoyl-coa + AMP + Diphosphate in the cytosol. R 3 Hydroxyacid Acyl CoA Synthetase  C140, encoded by EBJKAJ_03203.
- ATP + (R)-3-Hydroxybutanoate + CoA -> (R)-3-Hydroxybutyryl-CoA + AMP + Diphosphate in the cytosol. R 3 Hydroxyacid Acyl CoA Synthetase  C40, encoded by EBJKAJ_03203.
- 3 Hydroxy 4 acetylthiobutanyl CoA + H2O -> 3 Hydroxy 4 acetylthiobutanoic acid + CoA + H+ in the cytosol. 3 Hydroxy 4 Acetylthiobutanoyl CoA Hydrolase, encoded by EBJKAJ_00101.
- 3-Oxohexanoyl-CoA + H+ + NADPH <-> (R)-Hydroxyhexanoyl-CoA + NADP+ in the cytosol. 3R  3 Hydroxyacyl CoANADP oxidoreductase (EC 1.1.1.36), no gene assigned.
- (R)-Hydroxyhexanoyl-CoA <-> H2O + Trans-Hex-2-enoyl-CoA in the cytosol. 3 hydroxyacyl Coa dehydratase   3R  3 hydroxyhexanoyl CoA, no gene assigned.
- (R)-Hydroxyhexanoyl-CoA + H2O -> 3 hydroxyhexanoic acid + CoA + H+ in the cytosol. R hydroxy acyl CoA thioesterase  C60, encoded by EBJKAJ_00101.
- 3 hydroxyhexanoic acid + ATP + CoA -> (R)-Hydroxyhexanoyl-CoA + AMP + Diphosphate in the cytosol. R 3 Hydroxyacid Acyl CoA Synthetase  C60, encoded by EBJKAJ_03203.
- 3-Oxooctanoyl-CoA + H+ + NADPH <-> (R)-Hydroxyoctanoyl-CoA + NADP+ in the cytosol. 3R  3 Hydroxyacyl CoANADP oxidoreductase (EC 1.1.1.36), no gene assigned.
- (R)-Hydroxyoctanoyl-CoA <-> H2O + Trans-Oct-2-enoyl-CoA in the cytosol. 3 hydroxyacyl Coa dehydratase   3R  3 hydroxyoctanoyl CoA, no gene assigned.
- (R)-Hydroxyoctanoyl-CoA + H2O -> 3 hydroxyoctanoic acid + CoA + H+ in the cytosol. R hydroxy acyl CoA thioesterase  C80, encoded by EBJKAJ_00101.
- 3 hydroxyoctanoic acid + ATP + CoA -> (R)-Hydroxyoctanoyl-CoA + AMP + Diphosphate in the cytosol. R 3 Hydroxyacid Acyl CoA Synthetase  C80, encoded by EBJKAJ_03203.
- 3 Oxophenylbutanoyl CoA + H+ + NADPH <-> 3 Hydroxyphenylbutanoyl CoA + NADP+ in the cytosol. R  Hydroxyacyl CoANADP oxidoreductase, no gene assigned.
- 3 Hydroxyphenylbutanoyl CoA <-> H2O + 4 Phenyl but 2 enoyl CoA in the cytosol. 3 hydroxyacyl Coa dehydratase   3R  3 hydroxyphenylbutanoyl CoA, no gene assigned.
- 3 Hydroxyphenylbutanoyl CoA + H2O -> 3 Hydroxyphenylbutanoic acid + CoA + H+ in the cytosol. R hydroxy phenyl acyl CoA thioesterase  Phenyl C40, encoded by EBJKAJ_00101.
- 3 Hydroxyphenylbutanoic acid + ATP + CoA -> 3 Hydroxyphenylbutanoyl CoA + AMP + Diphosphate in the cytosol. R 3 Hydroxyacid Acyl CoA Synthetase  Phenyl C40, encoded by EBJKAJ_03203.
- 3 Oxophenylpentanoyl CoA + H+ + NADPH <-> 3 Hydroxyphenylpentanoyl CoA + NADP+ in the cytosol. R  Hydroxyacyl CoANADP oxidoreductase, no gene assigned.
- 3 Hydroxyphenylpentanoyl CoA <-> H2O + Phenyl pent 2 enoyl CoA in the cytosol. 3 hydroxyacyl Coa dehydratase   3R  3 hydroxyphenylpentanoyl CoA, no gene assigned.
- 3 Hydroxyphenylpentanoyl CoA + H2O -> 3 Hydroxy 5 phenylpentanoic acic + CoA + H+ in the cytosol. R hydroxy phenyl acyl CoA thioesterase  Phenyl C50, encoded by EBJKAJ_00101.
- 3 Hydroxy 5 phenylpentanoic acic + ATP + CoA -> 3 Hydroxyphenylpentanoyl CoA + AMP + Diphosphate in the cytosol. R 3 Hydroxyacid Acyl CoA Synthetase  Phenyl C50, encoded by EBJKAJ_03203.
- 3 Oxophenylhexanoyl CoA + H+ + NADPH <-> 3 Hydroxyphenylhexanoyl CoA + NADP+ in the cytosol. R  Hydroxyacyl CoANADP oxidoreductase, no gene assigned.
- 3 Hydroxyphenylhexanoyl CoA <-> H2O + Phenyl hexa 2 enoyl CoA in the cytosol. 3 hydroxyacyl Coa dehydratase   3R  3 hydroxyphenylhexanoyl CoA, no gene assigned.
- 3 Hydroxyphenylhexanoyl CoA + H2O -> 3 Hydroxy 6 phenylhexanoic acid + CoA + H+ in the cytosol. R hydroxy phenyl acyl CoA thioesterase  Phenyl C60, encoded by EBJKAJ_00101.
- 3 Hydroxy 6 phenylhexanoic acid + ATP + CoA -> 3 Hydroxyphenylhexanoyl CoA + AMP + Diphosphate in the cytosol. R 3 Hydroxyacid Acyl CoA Synthetase  Phenyl C60, encoded by EBJKAJ_03203.
- 3 hydroxydecanoic acid + ATP + CoA -> (R)-Hydroxydecanoyl-CoA + AMP + Diphosphate in the cytosol. R 3 Hydroxyacid Acyl CoA Synthetase  C100, encoded by EBJKAJ_03203.
- (R)-Hydroxydecanoyl-CoA + H2O -> 3 hydroxydecanoic acid + CoA + H+ in the cytosol. R hydroxy acyl CoA thioesterase  C100, encoded by EBJKAJ_00101.
- 3 Hydroxy 4Z decenic acid + ATP + CoA -> 3 Hydroxy 4Z decenoyl CoA + AMP + Diphosphate in the cytosol. R 3 Hydroxyacid Acyl CoA Synthetase  C101, encoded by EBJKAJ_03203.
- 3 Hydroxy 4Z decenoyl CoA + H2O -> 3 Hydroxy 4Z decenic acid + CoA + H+ in the cytosol. R hydroxy phenyl acyl CoA thioesterase  C101, encoded by EBJKAJ_00101.
- 3 Hydroxydodecanoic acid + ATP + CoA -> (R)-3-Hydroxydodecanoyl-CoA + AMP + Diphosphate in the cytosol. R 3 Hydroxyacid Acyl CoA Synthetase  C120, encoded by EBJKAJ_03203.
- (R)-3-Hydroxydodecanoyl-CoA + H2O -> 3 Hydroxydodecanoic acid + CoA + H+ in the cytosol. R hydroxy acyl CoA thioesterase  C120, encoded by EBJKAJ_00101.
- 3 Hydroxydodecanoic 5 en acid + ATP + CoA -> (R)-Hydroxydodecanoyl-5-en-CoA + AMP + Diphosphate in the cytosol. R 3 Hydroxyacid Acyl CoA Synthetase  C121, encoded by EBJKAJ_03203.
- (R)-Hydroxydodecanoyl-5-en-CoA + H2O -> 3 Hydroxydodecanoic 5 en acid + CoA + H+ in the cytosol. R hydroxy acyl CoA thioesterase  C121, encoded by EBJKAJ_00101.
- 3 Hydroxydodecanoic 6 en acid + ATP + CoA -> 3 hydroxy 6Z dodedecenyl CoA + AMP + Diphosphate in the cytosol. R 3 Hydroxyacid Acyl CoA Synthetase  C121d6, encoded by EBJKAJ_03203.
- 3 hydroxy 6Z dodedecenyl CoA + H2O -> 3 Hydroxydodecanoic 6 en acid + CoA + H+ in the cytosol. R hydroxy acyl CoA thioesterase  C121d6, encoded by EBJKAJ_00101.
- 3 hydroxy cis myristol 7 en + ATP + CoA -> (R)-3-hydroxy-cis-myristol-7-eoyl-CoA + AMP + Diphosphate in the cytosol. R 3 Hydroxyacid Acyl CoA Synthetase  C141, encoded by EBJKAJ_03203.
- (R)-3-hydroxy-cis-myristol-7-eoyl-CoA + H2O -> 3 hydroxy cis myristol 7 en + CoA + H+ in the cytosol. R hydroxy acyl CoA thioesterase  C141, encoded by EBJKAJ_00101.
- 3 hydroxy 5Z tetradecenic acid + ATP + CoA -> 3 hydroxy 5Z tetradecenyl CoA + AMP + Diphosphate in the cytosol. R 3 Hydroxyacid Acyl CoA Synthetase  C141, encoded by EBJKAJ_03203.
- 3 hydroxy 5Z tetradecenyl CoA + H2O -> 3 hydroxy 5Z tetradecenic acid + CoA + H+ in the cytosol. R hydroxy acyl CoA thioesterase  C141, encoded by EBJKAJ_00101.
- 3 hydroxy 5Z 8Z tetradecedienic acid + ATP + CoA -> 3 hydroxy 5Z 8Z tetradecedienyl CoA + AMP + Diphosphate in the cytosol. R 3 Hydroxyacid Acyl CoA Synthetase  C142, encoded by EBJKAJ_03203.
- 3 hydroxy 5Z 8Z tetradecedienyl CoA + H2O -> 3 hydroxy 5Z 8Z tetradecedienic acid + CoA + H+ in the cytosol. R hydroxy acyl CoA thioesterase  C142, encoded by EBJKAJ_00101.
- 3 Hydroxyhexadecanoic acid + ATP + CoA -> 3 Hydroxyhexadecanoyl CoA + AMP + Diphosphate in the cytosol. R 3 Hydroxyacid Acyl CoA Synthetase  C160, encoded by EBJKAJ_03203.
- 3 Hydroxyhexadecanoyl CoA + H2O -> 3 Hydroxyhexadecanoic acid + CoA + H+ in the cytosol. R hydroxy acyl CoA thioesterase  C160, encoded by EBJKAJ_00101.
- 3 Hydroxypentanoic acid + ATP + CoA -> 3 Hydroxpypentoyl CoA + AMP + Diphosphate in the cytosol. R 3 Hydroxyacid Acyl CoA Synthetase  C50, encoded by EBJKAJ_03203.
- 3 Hydroxpypentoyl CoA + H2O -> 3 Hydroxypentanoic acid + CoA + H+ in the cytosol. R hydroxy acyl CoA thioesterase  C50, encoded by EBJKAJ_00101.
- 3 hydroxyheptanoic acid + ATP + CoA -> 3 Hydroxyheptanoyl CoA + AMP + Diphosphate in the cytosol. R 3 Hydroxyacid Acyl CoA Synthetase  C70, encoded by EBJKAJ_03203.
- 3 Hydroxyheptanoyl CoA <-> H2O + Hep 2 enoyl CoA in the cytosol. 3 hydroxyacyl Coa dehydratase   3R  3 hydroxyheptanoyl CoA, no gene assigned.
- 3 Hydroxyheptanoyl CoA + H2O -> 3 hydroxyheptanoic acid + CoA + H+ in the cytosol. R hydroxy acyl CoA thioesterase  C70, encoded by EBJKAJ_00101.
- 3 hydroxynonanoic acid + ATP + CoA -> 3 Hydroxynonanoyl CoA + AMP + Diphosphate in the cytosol. R 3 Hydroxyacid Acyl CoA Synthetase  C90, encoded by EBJKAJ_03203.
- 3 Hydroxynonanoyl CoA + H2O -> 3 hydroxynonanoic acid + CoA + H+ in the cytosol. R hydroxy acyl CoA thioesterase  C90, encoded by EBJKAJ_00101.
- 3 Hydroxy 10 phenyldecanoic acid + ATP + CoA -> 3 Hydroxyphenyldecanoyl CoA + AMP + Diphosphate in the cytosol. R 3 Hydroxyacid Acyl CoA Synthetase  Phenyl C100, encoded by EBJKAJ_03203.
- 3 Hydroxyphenyldecanoyl CoA <-> H2O + Phenyl deca 2 enoyl CoA in the cytosol. 3 hydroxyacyl Coa dehydratase   3R  3 hydroxyphenyldecanoyl CoA, no gene assigned.
- 3 Hydroxyphenyldecanoyl CoA + H2O -> 3 Hydroxy 10 phenyldecanoic acid + CoA + H+ in the cytosol. R hydroxy phenyl acyl CoA thioesterase  Phenyl C100, encoded by EBJKAJ_00101.
- 3 Hydroxy 7 phenylheptanoic acid + ATP + CoA -> 3 Hydroxyphenylheptanoyl CoA + AMP + Diphosphate in the cytosol. R 3 Hydroxyacid Acyl CoA Synthetase  Phenyl C70, encoded by EBJKAJ_03203.
- 3 Hydroxyphenylheptanoyl CoA <-> H2O + Phenyl hepta 2 enoyl CoA in the cytosol. 3 hydroxyacyl Coa dehydratase   3R  3 hydroxyphenylheptanoyl CoA, no gene assigned.
- 3 Hydroxyphenylheptanoyl CoA + H2O -> 3 Hydroxy 7 phenylheptanoic acid + CoA + H+ in the cytosol. R hydroxy phenyl acyl CoA thioesterase  Phenyl C70, encoded by EBJKAJ_00101.
- 3 Hydroxy 8 phenyloctanoic acid + ATP + CoA -> 3 Hydroxyphenyloctanoyl CoA + AMP + Diphosphate in the cytosol. R 3 Hydroxyacid Acyl CoA Synthetase  Phenyl C80, encoded by EBJKAJ_03203.
- 3 Hydroxyphenyloctanoyl CoA <-> H2O + Phenyl octa 2 enoyl CoA in the cytosol. 3 hydroxyacyl Coa dehydratase   3R  3 hydroxyphenyloctanoyl CoA, no gene assigned.
- 3 Hydroxyphenyloctanoyl CoA + H2O -> 3 Hydroxy 8 phenyloctanoic acid + CoA + H+ in the cytosol. R hydroxy phenyl acyl CoA thioesterase  Phenyl C80, encoded by EBJKAJ_00101.
- 3 Hydroxy 9 phenylnonanoic acid + ATP + CoA -> 3 Hydroxyphenylnonanoyl CoA + AMP + Diphosphate in the cytosol. R 3 Hydroxyacid Acyl CoA Synthetase  Phenyl C90, encoded by EBJKAJ_03203.
- 3 Hydroxyphenylnonanoyl CoA <-> H2O + Phenyl nona 2 enoyl CoA in the cytosol. 3 hydroxyacyl Coa dehydratase   3R  3 hydroxyphenylnonanoyl CoA, no gene assigned.
- 3 Hydroxyphenylnonanoyl CoA + H2O -> 3 Hydroxy 9 phenylnonanoic acid + CoA + H+ in the cytosol. R hydroxy phenyl acyl CoA thioesterase  Phenyl C90, encoded by EBJKAJ_00101.
- 3 Hydroxy 4 acetylthiobutanoic acid + ATP + CoA -> 3 Hydroxy 4 acetylthiobutanyl CoA + AMP + Diphosphate in the cytosol. R 3 Hydroxyacid Acyl CoA Synthetase  Acetylthio C40, encoded by EBJKAJ_03203.
- 3 Hydroxy 4 acetylthiobutanyl CoA + H2O -> 3 Hydroxy 4 acetylthiobutanoic acid + CoA + H+ in the cytosol. R hydroxy acetylthio acyl CoA thioesterase  Acetylthio C40, encoded by EBJKAJ_00101.
- 3 Hydroxy 6acetylthiohexanoic acid + ATP + CoA -> 3 Hydroxy 6 acetylthiohexanoyl CoA + AMP + Diphosphate in the cytosol. R 3 Hydroxyacid Acyl CoA Synthetase  Acetylthio C60, encoded by EBJKAJ_03203.
- 3 Hydroxy 6 acetylthiohexanoyl CoA + H2O -> 3 Hydroxy 6acetylthiohexanoic acid + CoA + H+ in the cytosol. R hydroxy acetylthio acyl CoA thioesterase  Acetylthio C60, encoded by EBJKAJ_00101.